ecModel (SysBioChalmers/EnzymeConstrained_humanModels): Phenylalanine, tyrosine and tryptophan biosynthesis
Organism: Homo sapiens
192 reactions and 46 genes.

1. (No1)
   O2 [cytosol] + tryptophan [cytosol] + 9.5785e-05 prot_P14902 [extracellular] → L-formylkynurenine [cytosol]
   Genes: IDO1

2. (No1)
   H2O [cytosol] + L-formylkynurenine [cytosol] + 1.0522e-05 prot_Q63HM1 [extracellular] → formate [cytosol] + H+ [cytosol] + kynurenine [cytosol]
   Genes: AFMID

3. (reversible) (arm)
   AKG + kynurenine → pmet_HMR_4222_REV  (cytosol)
   Genes: KYAT3 or KYAT1

4. (reversible) (No1)
   6.3131e-07 prot_Q6YP21 [extracellular] + pmet_HMR_4222_REV [cytosol] → 4-hydroxy-2-quinolinecarboxylic acid [cytosol] + glutamate [cytosol] + H2O [cytosol]
   Genes: KYAT3

5. (arm)
   4-hydroxy-2-quinolinecarboxylic acid + glutamate + H2O → pmet_HMR_4222  (cytosol)
   Genes: KYAT3 or KYAT1

6. (No1)
   2.2474e-07 prot_Q6YP21 [extracellular] + pmet_HMR_4222 [cytosol] → AKG [cytosol] + kynurenine [cytosol]
   Genes: KYAT3

7. (arm)
   3-hydroxy-L-kynurenine + AKG → pmet_HMR_4244  (cytosol)
   Genes: KYAT3 or KYAT1

8. (No1)
   2.2474e-07 prot_Q6YP21 [extracellular] + pmet_HMR_4244 [cytosol] → 4-(2-amino-3-hydroxyphenyl)-2,4-dioxobutanoate [cytosol] + glutamate [cytosol]
   Genes: KYAT3

9. (reversible) (arm)
   glutamate + H2O + xanthurenate → pmet_HMR_4246_REV  (cytosol)
   Genes: KYAT3 or KYAT1

10. (reversible) (No1)
   2.2474e-07 prot_Q6YP21 [extracellular] + pmet_HMR_4246_REV [cytosol] → 3-hydroxy-L-kynurenine [cytosol] + AKG [cytosol]
   Genes: KYAT3

11. (arm)
   3-hydroxy-L-kynurenine + AKG → pmet_HMR_4246  (cytosol)
   Genes: KYAT3 or KYAT1

12. (No1)
   2.2474e-07 prot_Q6YP21 [extracellular] + pmet_HMR_4246 [cytosol] → glutamate [cytosol] + H2O [cytosol] + xanthurenate [cytosol]
   Genes: KYAT3

13. (reversible) (arm)
   glutamate + phenylpyruvate → pmet_HMR_6725_REV  (cytosol)
   Genes: GOT1 or GOT2

14. (reversible) (No1)
   8.6266e-07 prot_P17174 [extracellular] + pmet_HMR_6725_REV [cytosol] → AKG [cytosol] + phenylalanine [cytosol]
   Genes: GOT1

15. (arm)
   AKG + phenylalanine → pmet_HMR_6725  (cytosol)
   Genes: GOT1 or GOT2

16. (No1)
   8.6266e-07 prot_P17174 [extracellular] + pmet_HMR_6725 [cytosol] → glutamate [cytosol] + phenylpyruvate [cytosol]
   Genes: GOT1

17. (No2)
   6.3131e-07 prot_P00505 [extracellular] + pmet_HMR_6725 [cytosol] → glutamate [cytosol] + phenylpyruvate [cytosol]
   Genes: GOT2

18. (arm)
   AKG + tyrosine → pmet_HMR_6768  (cytosol)
   Genes: GOT1 or GOT2

19. (No1)
   8.6266e-07 prot_P17174 [extracellular] + pmet_HMR_6768 [cytosol] → 4-hydroxyphenylpyruvate [cytosol] + glutamate [cytosol]
   Genes: GOT1

20. (No1)
   4-hydroxyphenylpyruvate [cytosol] + O2 [cytosol] + 0.00012626 prot_P32754 [extracellular] → CO2 [cytosol] + homogentisate [cytosol]
   Genes: HPD

21. (No1)
   homogentisate [cytosol] + O2 [cytosol] + 4.32e-06 prot_Q93099 [extracellular] → 4-maleylacetoacetate [cytosol] + H+ [cytosol]
   Genes: HGD

22. (No1)
   4-maleylacetoacetate [cytosol] + 5.9866e-07 prot_O43708 [extracellular] → fumarylacetoacetate [cytosol]
   Genes: GSTZ1

23. (No1)
   fumarylacetoacetate [cytosol] + H2O [cytosol] + 1.2889e-07 prot_P16930 [extracellular] → acetoacetate [cytosol] + fumarate [cytosol] + H+ [cytosol]
   Genes: FAH

24. (No2)
   6.3131e-07 prot_P00505 [extracellular] + pmet_HMR_6768 [cytosol] → 4-hydroxyphenylpyruvate [cytosol] + glutamate [cytosol]
   Genes: GOT2

25. (arm)
   O2 + phenylalanine → pmet_HMR_7628  (cytosol)
   Genes: PRDX6 or PXDN

26. (No1)
   1.3275e-08 prot_P30041 [extracellular] + pmet_HMR_7628 [cytosol] → 2-phenylacetamide [cytosol] + CO2 [cytosol] + H2O [cytosol]
   Genes: PRDX6

27. (No2)
   2.0425e-05 prot_Q92626 [extracellular] + pmet_HMR_7628 [cytosol] → 2-phenylacetamide [cytosol] + CO2 [cytosol] + H2O [cytosol]
   Genes: PXDN

28. (reversible) (No2)
   2.5253e-06 prot_P00505 [extracellular] + pmet_HMR_6725_REV [cytosol] → AKG [cytosol] + phenylalanine [cytosol]
   Genes: GOT2

29. (No2)
   6.3131e-07 prot_Q16773 [extracellular] + pmet_HMR_4246 [cytosol] → glutamate [cytosol] + H2O [cytosol] + xanthurenate [cytosol]
   Genes: KYAT1

30. (reversible) (No2)
   6.3131e-07 prot_Q16773 [extracellular] + pmet_HMR_4246_REV [cytosol] → 3-hydroxy-L-kynurenine [cytosol] + AKG [cytosol]
   Genes: KYAT1

31. (No2)
   6.3131e-07 prot_Q16773 [extracellular] + pmet_HMR_4244 [cytosol] → 4-(2-amino-3-hydroxyphenyl)-2,4-dioxobutanoate [cytosol] + glutamate [cytosol]
   Genes: KYAT1

32. (No2)
   6.3131e-07 prot_Q16773 [extracellular] + pmet_HMR_4222 [cytosol] → AKG [cytosol] + kynurenine [cytosol]
   Genes: KYAT1

33. (reversible) (No2)
   6.3131e-07 prot_Q16773 [extracellular] + pmet_HMR_4222_REV [cytosol] → 4-hydroxy-2-quinolinecarboxylic acid [cytosol] + glutamate [cytosol] + H2O [cytosol]
   Genes: KYAT1

34. (No1)
   H2O [cytosol] + L-formylkynurenine [cytosol] + 7.9365e-05 prot_Q16719 [extracellular] → alanine [cytosol] + formylanthranilate [cytosol] + H+ [cytosol]
   Genes: KYNU

35. (No1)
   formylanthranilate [cytosol] + H2O [cytosol] + 1.0522e-05 prot_Q63HM1 [extracellular] → anthranilate [cytosol] + formate [cytosol] + H+ [cytosol]
   Genes: AFMID

36. (No1)
   glutaryl-CoA [mitochondria] + H+ [mitochondria] + ubiquinone [mitochondria] + 2.1044e-05 prot_Q92947 [extracellular] → CO2 [mitochondria] + crotonyl-CoA [mitochondria] + ubiquinol [mitochondria]
   Genes: GCDH

37. (No1)
   FAD [mitochondria] + glutaryl-CoA [mitochondria] + H+ [mitochondria] + 2.1044e-05 prot_Q92947 [extracellular] → CO2 [mitochondria] + crotonyl-CoA [mitochondria] + FADH2 [mitochondria]
   Genes: GCDH

38. (No1)
   H2O [cytosol] + O2 [cytosol] + tryptamine [cytosol] + 7.9365e-05 prot_P21397 [extracellular] → H+ [cytosol] + H2O2 [cytosol] + indole-3-acetaldehyde [cytosol] + NH3 [cytosol]
   Genes: MAOA

39. (arm)
   H2O + indole-3-acetaldehyde + NAD+ → pmet_HMR_6714  (cytosol)
   Genes: ALDH3A2 or ALDH2 or ALDH1B1 or ALDH9A1 or ALDH7A1

40. (No1)
   2.4582e-05 prot_P51648 [extracellular] + pmet_HMR_6714 [cytosol] → 2 H+ [cytosol] + indoleacetate [cytosol] + NADH [cytosol]
   Genes: ALDH3A2

41. (arm)
   indoleacetate + SAM → pmet_HMR_6715  (cytosol)
   Genes: COMT or LRRC51 or TOMT

42. (No1)
   pmet_HMR_6715 [cytosol] + 0.00028058 prot_P21964 [extracellular] → methyl-indole-3-acetate [cytosol] + SAH [cytosol]
   Genes: COMT

43. (No2)
   pmet_HMR_6715 [cytosol] + 0.00028058 prot_Q8WZ04 [extracellular] → methyl-indole-3-acetate [cytosol] + SAH [cytosol]
   Genes: LRRC51

44. (No2)
   2.4582e-05 prot_P05091 [extracellular] + pmet_HMR_6714 [cytosol] → 2 H+ [cytosol] + indoleacetate [cytosol] + NADH [cytosol]
   Genes: ALDH2

45. (No3)
   2.4582e-05 prot_P30837 [extracellular] + pmet_HMR_6714 [cytosol] → 2 H+ [cytosol] + indoleacetate [cytosol] + NADH [cytosol]
   Genes: ALDH1B1

46. (No4)
   2.4582e-05 prot_P49189 [extracellular] + pmet_HMR_6714 [cytosol] → 2 H+ [cytosol] + indoleacetate [cytosol] + NADH [cytosol]
   Genes: ALDH9A1

47. (No5)
   2.4582e-05 prot_P49419 [extracellular] + pmet_HMR_6714 [cytosol] → 2 H+ [cytosol] + indoleacetate [cytosol] + NADH [cytosol]
   Genes: ALDH7A1

48. (No1)
   5-hydroxy-L-tryptophan [cytosol] + O2 [cytosol] + 9.5785e-05 prot_P14902 [extracellular] → 5-hydroxy-N-formylkynurenine [cytosol]
   Genes: IDO1

49. (No1)
   5-hydroxy-N-formylkynurenine [cytosol] + H2O [cytosol] + 1.0522e-05 prot_Q63HM1 [extracellular] → 5-hydroxykynurenine [cytosol] + formate [cytosol] + H+ [cytosol]
   Genes: AFMID

50. (arm)
   adrenaline + SAM → pmet_HMR_6746  (cytosol)
   Genes: COMT or LRRC51 or TOMT

51. (No1)
   0.00028058 prot_P21964 [extracellular] + pmet_HMR_6746 [cytosol] → H+ [cytosol] + L-metanephrine [cytosol] + SAH [cytosol]
   Genes: COMT

52. (No1)
   H2O [cytosol] + L-metanephrine [cytosol] + O2 [cytosol] + 5.144e-05 prot_P21397 [extracellular] → 3-methoxy-4-hydroxyphenylglycolaldehyde [cytosol] + H2O2 [cytosol] + methylamine [cytosol]
   Genes: MAOA

53. (arm)
   3-methoxy-4-hydroxyphenylglycolaldehyde + H2O + NAD+ → pmet_HMR_6748  (cytosol)
   Genes: ALDH3B1 or ALDH1A3

54. (No1)
   6.132e-06 prot_P43353 [extracellular] + pmet_HMR_6748 [cytosol] → 2 H+ [cytosol] + NADH [cytosol] + vanillylmandelate [cytosol]
   Genes: ALDH3B1

55. (reversible) (arm)
   H+ + SAH + vanillylmandelate → pmet_HMR_6755_REV  (cytosol)
   Genes: COMT or LRRC51 or TOMT

56. (reversible) (No1)
   0.00028058 prot_P21964 [extracellular] + pmet_HMR_6755_REV [cytosol] → 3,4-dihydroxymandelate [cytosol] + SAM [cytosol]
   Genes: COMT

57. (arm)
   3,4-dihydroxymandelate + SAM → pmet_HMR_6755  (cytosol)
   Genes: COMT or LRRC51 or TOMT

58. (No1)
   0.00028058 prot_P21964 [extracellular] + pmet_HMR_6755 [cytosol] → H+ [cytosol] + SAH [cytosol] + vanillylmandelate [cytosol]
   Genes: COMT

59. (No2)
   0.00028058 prot_Q8WZ04 [extracellular] + pmet_HMR_6755 [cytosol] → H+ [cytosol] + SAH [cytosol] + vanillylmandelate [cytosol]
   Genes: LRRC51

60. (reversible) (No2)
   0.00028058 prot_Q8WZ04 [extracellular] + pmet_HMR_6755_REV [cytosol] → 3,4-dihydroxymandelate [cytosol] + SAM [cytosol]
   Genes: LRRC51

61. (No2)
   6.132e-06 prot_P47895 [extracellular] + pmet_HMR_6748 [cytosol] → 2 H+ [cytosol] + NADH [cytosol] + vanillylmandelate [cytosol]
   Genes: ALDH1A3

62. (arm)
   3-methoxy-4-hydroxyphenylglycolaldehyde + H2O + NADP+ → pmet_HMR_6749  (cytosol)
   Genes: ALDH3B1 or ALDH1A3

63. (No1)
   7.1592e-06 prot_P43353 [extracellular] + pmet_HMR_6749 [cytosol] → 2 H+ [cytosol] + NADPH [cytosol] + vanillylmandelate [cytosol]
   Genes: ALDH3B1

64. (No2)
   7.1592e-06 prot_P47895 [extracellular] + pmet_HMR_6749 [cytosol] → 2 H+ [cytosol] + NADPH [cytosol] + vanillylmandelate [cytosol]
   Genes: ALDH1A3

65. (No2)
   0.00028058 prot_Q8WZ04 [extracellular] + pmet_HMR_6746 [cytosol] → H+ [cytosol] + L-metanephrine [cytosol] + SAH [cytosol]
   Genes: LRRC51

66. (arm)
   noradrenaline + SAM → pmet_HMR_6750  (cytosol)
   Genes: COMT or LRRC51 or TOMT

67. (No1)
   0.00028058 prot_P21964 [extracellular] + pmet_HMR_6750 [cytosol] → H+ [cytosol] + normetanephrine [cytosol] + SAH [cytosol]
   Genes: COMT

68. (No2)
   0.00028058 prot_Q8WZ04 [extracellular] + pmet_HMR_6750 [cytosol] → H+ [cytosol] + normetanephrine [cytosol] + SAH [cytosol]
   Genes: LRRC51

69. (No1)
   H2O [cytosol] + O2 [cytosol] + tyrosine [cytosol] + 1.0684e-05 prot_Q96RQ9 [extracellular] → 4-hydroxyphenylpyruvate [cytosol] + H+ [cytosol] + H2O2 [cytosol] + NH3 [cytosol]
   Genes: IL4I1

70. (arm)
   SAM + tyramine → pmet_HMR_6788  (cytosol)
   Genes: COMT or LRRC51 or TOMT

71. (No1)
   0.00028058 prot_P21964 [extracellular] + pmet_HMR_6788 [cytosol] → H+ [cytosol] + N-methyltyramine [cytosol] + SAH [cytosol]
   Genes: COMT

72. (No2)
   0.00028058 prot_Q8WZ04 [extracellular] + pmet_HMR_6788 [cytosol] → H+ [cytosol] + N-methyltyramine [cytosol] + SAH [cytosol]
   Genes: LRRC51

73. (No1)
   H2O [cytosol] + O2 [cytosol] + tyramine [cytosol] + 2.5253e-06 prot_O75106 [extracellular] → 4-hydroxyphenylacetaldehyde [cytosol] + H+ [cytosol] + H2O2 [cytosol] + NH3 [cytosol]
   Genes: AOC2

74. (arm)
   4-hydroxyphenylacetaldehyde + H2O + NAD+ → pmet_HMR_6790  (cytosol)
   Genes: ALDH3B1 or ALDH1A3

75. (No1)
   6.132e-06 prot_P43353 [extracellular] + pmet_HMR_6790 [cytosol] → 4-hydroxyphenylacetate [cytosol] + 2 H+ [cytosol] + NADH [cytosol]
   Genes: ALDH3B1

76. (No2)
   6.132e-06 prot_P47895 [extracellular] + pmet_HMR_6790 [cytosol] → 4-hydroxyphenylacetate [cytosol] + 2 H+ [cytosol] + NADH [cytosol]
   Genes: ALDH1A3

77. (arm)
   4-hydroxyphenylacetaldehyde + H2O + NADP+ → pmet_HMR_6791  (cytosol)
   Genes: ALDH3B1 or ALDH1A3

78. (No1)
   7.1592e-06 prot_P43353 [extracellular] + pmet_HMR_6791 [cytosol] → 4-hydroxyphenylacetate [cytosol] + 2 H+ [cytosol] + NADPH [cytosol]
   Genes: ALDH3B1

79. (No2)
   7.1592e-06 prot_P47895 [extracellular] + pmet_HMR_6791 [cytosol] → 4-hydroxyphenylacetate [cytosol] + 2 H+ [cytosol] + NADPH [cytosol]
   Genes: ALDH1A3

80. (No1)
   3,5,3-triiodothyronine-4-sulfate [cytosol] + H2O [cytosol] + 4.2867e-05 prot_P08842 [extracellular] → H+ [cytosol] + reverse triiodthyronine [cytosol] + sulfate [cytosol]
   Genes: STS

81. HMR_6734
   H2O + salsolinol → acetaldehyde + dopamine  (cytosol)

82. (reversible)
   acetaldehyde + dopamine → H2O + salsolinol  (cytosol)

83. (arm)
   salsolinol + SAM → pmet_HMR_6736  (cytosol)
   Genes: COMT or LRRC51 or TOMT

84. (No1)
   0.00028058 prot_P21964 [extracellular] + pmet_HMR_6736 [cytosol] → H+ [cytosol] + N-methylsalsolinol [cytosol] + SAH [cytosol]
   Genes: COMT

85. (No2)
   0.00028058 prot_Q8WZ04 [extracellular] + pmet_HMR_6736 [cytosol] → H+ [cytosol] + N-methylsalsolinol [cytosol] + SAH [cytosol]
   Genes: LRRC51

86. (No1)
   dopamine [cytosol] + H2O [cytosol] + O2 [cytosol] + 0.0005144 prot_O75106 [extracellular] → 3,4-dihydroxyphenylacetaldehyde [cytosol] + H+ [cytosol] + H2O2 [cytosol] + NH3 [cytosol]
   Genes: AOC2

87. (arm)
   3,4-dihydroxyphenylacetaldehyde + H2O + NAD+ → pmet_HMR_6760  (cytosol)
   Genes: ALDH3B1 or ALDH1A3

88. (No1)
   6.132e-06 prot_P43353 [extracellular] + pmet_HMR_6760 [cytosol] → 3,4-dihydroxyphenylacetate [cytosol] + 2 H+ [cytosol] + NADH [cytosol]
   Genes: ALDH3B1

89. (arm)
   3,4-dihydroxyphenylacetate + SAM → pmet_HMR_6762  (cytosol)
   Genes: COMT or LRRC51 or TOMT

90. (No1)
   0.00028058 prot_P21964 [extracellular] + pmet_HMR_6762 [cytosol] → H+ [cytosol] + homovanillate [cytosol] + SAH [cytosol]
   Genes: COMT

91. (No2)
   0.00028058 prot_Q8WZ04 [extracellular] + pmet_HMR_6762 [cytosol] → H+ [cytosol] + homovanillate [cytosol] + SAH [cytosol]
   Genes: LRRC51

92. (No2)
   6.132e-06 prot_P47895 [extracellular] + pmet_HMR_6760 [cytosol] → 3,4-dihydroxyphenylacetate [cytosol] + 2 H+ [cytosol] + NADH [cytosol]
   Genes: ALDH1A3

93. (arm)
   3,4-dihydroxyphenylacetaldehyde + H2O + NADP+ → pmet_HMR_6761  (cytosol)
   Genes: ALDH3B1 or ALDH1A3

94. (No1)
   7.1592e-06 prot_P43353 [extracellular] + pmet_HMR_6761 [cytosol] → 3,4-dihydroxyphenylacetate [cytosol] + 2 H+ [cytosol] + NADPH [cytosol]
   Genes: ALDH3B1

95. (No2)
   7.1592e-06 prot_P47895 [extracellular] + pmet_HMR_6761 [cytosol] → 3,4-dihydroxyphenylacetate [cytosol] + 2 H+ [cytosol] + NADPH [cytosol]
   Genes: ALDH1A3

96. (arm)
   dopamine + SAM → pmet_HMR_6763  (cytosol)
   Genes: COMT or LRRC51 or TOMT

97. (No1)
   0.001462 prot_P21964 [extracellular] + pmet_HMR_6763 [cytosol] → 3-methoxytyramine [cytosol] + H+ [cytosol] + SAH [cytosol]
   Genes: COMT

98. (No1)
   3-methoxytyramine [cytosol] + H2O [cytosol] + O2 [cytosol] + 5.144e-05 prot_P21397 [extracellular] → 3-methoxy-4-hydroxyphenylacetaldehyde [cytosol] + H+ [cytosol] + H2O2 [cytosol] + NH3 [cytosol]
   Genes: MAOA

99. (arm)
   3-methoxy-4-hydroxyphenylacetaldehyde + H2O + NAD+ → pmet_HMR_6766  (cytosol)
   Genes: ALDH3B1 or ALDH1A3

100. (No1)
   6.132e-06 prot_P43353 [extracellular] + pmet_HMR_6766 [cytosol] → 2 H+ [cytosol] + homovanillate [cytosol] + NADH [cytosol]
   Genes: ALDH3B1

101. (No2)
   6.132e-06 prot_P47895 [extracellular] + pmet_HMR_6766 [cytosol] → 2 H+ [cytosol] + homovanillate [cytosol] + NADH [cytosol]
   Genes: ALDH1A3

102. (arm)
   3-methoxy-4-hydroxyphenylacetaldehyde + H2O + NADP+ → pmet_HMR_6767  (cytosol)
   Genes: ALDH3B1 or ALDH1A3

103. (No1)
   7.1592e-06 prot_P43353 [extracellular] + pmet_HMR_6767 [cytosol] → 2 H+ [cytosol] + homovanillate [cytosol] + NADPH [cytosol]
   Genes: ALDH3B1

104. (No2)
   7.1592e-06 prot_P47895 [extracellular] + pmet_HMR_6767 [cytosol] → 2 H+ [cytosol] + homovanillate [cytosol] + NADPH [cytosol]
   Genes: ALDH1A3

105. (No2)
   0.001462 prot_Q8WZ04 [extracellular] + pmet_HMR_6763 [cytosol] → 3-methoxytyramine [cytosol] + H+ [cytosol] + SAH [cytosol]
   Genes: LRRC51

106. (arm)
   dopamine + H2O2 → pmet_HMR_6808  (cytosol)
   Genes: PRDX6 or PXDN

107. (No1)
   2.9026e-07 prot_P30041 [extracellular] + pmet_HMR_6808 [cytosol] → dopamine-O-quinone [cytosol] + 2 H2O [cytosol]
   Genes: PRDX6

108. (reversible) (arm)
   dopamine-O-quinone + 2 H2O → pmet_HMR_6808_REV  (cytosol)
   Genes: PRDX6 or PXDN

109. (reversible) (No1)
   1.3275e-08 prot_P30041 [extracellular] + pmet_HMR_6808_REV [cytosol] → dopamine [cytosol] + H2O2 [cytosol]
   Genes: PRDX6

110. (reversible) (No2)
   2.0425e-05 prot_Q92626 [extracellular] + pmet_HMR_6808_REV [cytosol] → dopamine [cytosol] + H2O2 [cytosol]
   Genes: PXDN

111. (reversible) (arm)
   dopamine-O-quinone + GSH → pmet_HMR_6811_REV  (cytosol)
   Genes: GSTP1 or GSTZ1 or GSTM3 or MGST3 or GSTO1 or GSTM4 or GSTK1

112. (reversible) (No1)
   2.0276e-07 prot_P09211 [extracellular] + pmet_HMR_6811_REV [cytosol] → 5-S-glutathionyl-dopamine [cytosol]
   Genes: GSTP1

113. (arm)
   5-S-glutathionyl-dopamine → pmet_HMR_6811  (cytosol)
   Genes: GSTP1 or GSTZ1 or GSTM3 or MGST3 or GSTO1 or GSTM4 or GSTK1

114. (No1)
   pmet_HMR_6811 [cytosol] + 2.8935e-08 prot_P09211 [extracellular] → dopamine-O-quinone [cytosol] + GSH [cytosol]
   Genes: GSTP1

115. (reversible) (No1)
   dopamine-O-quinone [cytosol] + H2O2 [cytosol] + 2.9026e-07 prot_P30041 [extracellular] → dopaminochrome [cytosol] + 2 H+ [cytosol] + H2O [cytosol]
   Genes: PRDX6

116. (No1)
   dopaminochrome [cytosol] + 2 H+ [cytosol] + H2O [cytosol] + 1.3275e-08 prot_P30041 [extracellular] → dopamine-O-quinone [cytosol] + H2O2 [cytosol]
   Genes: PRDX6

117. (No1)
   dopaminochrome [cytosol] + H+ [cytosol] + NADPH [cytosol] + 9.9206e-05 prot_Q08257 [extracellular] → leukoaminochrome [cytosol] + NADP+ [cytosol]
   Genes: CRYZ

118. (reversible) (No1)
   leukoaminochrome [cytosol] + NADP+ [cytosol] + 9.9206e-05 prot_Q08257 [extracellular] → dopaminochrome [cytosol] + H+ [cytosol] + NADPH [cytosol]
   Genes: CRYZ

119. (reversible) (arm)
   dopaminochrome + GSH → pmet_HMR_6815_REV  (cytosol)
   Genes: GSTP1 or GSTZ1 or GSTM3 or MGST3 or GSTO1 or GSTM4 or GSTK1

120. (reversible) (No1)
   2.0276e-07 prot_P09211 [extracellular] + pmet_HMR_6815_REV [cytosol] → 5-S-glutathionyl-aminochrome reduced [cytosol]
   Genes: GSTP1

121. (arm)
   5-S-glutathionyl-aminochrome reduced → pmet_HMR_6815  (cytosol)
   Genes: GSTP1 or GSTZ1 or GSTM3 or MGST3 or GSTO1 or GSTM4 or GSTK1

122. (No1)
   2.8935e-08 prot_P09211 [extracellular] + pmet_HMR_6815 [cytosol] → dopaminochrome [cytosol] + GSH [cytosol]
   Genes: GSTP1

123. (reversible) (arm)
   GSH + L-dopaquinone → pmet_HMR_6883_REV  (cytosol)
   Genes: GSTP1 or GSTZ1 or GSTM3 or MGST3 or GSTO1 or GSTM4 or GSTK1

124. (reversible) (No1)
   2.0276e-07 prot_P09211 [extracellular] + pmet_HMR_6883_REV [cytosol] → 5-S-glutathionyl-L-dopa [cytosol]
   Genes: GSTP1

125. (arm)
   5-S-glutathionyl-L-dopa → pmet_HMR_6883  (cytosol)
   Genes: GSTP1 or GSTZ1 or GSTM3 or MGST3 or GSTO1 or GSTM4 or GSTK1

126. (No1)
   2.8935e-08 prot_P09211 [extracellular] + pmet_HMR_6883 [cytosol] → GSH [cytosol] + L-dopaquinone [cytosol]
   Genes: GSTP1

127. HMR 6876
   2-carboxy-2,3-dihydro-5,6-dihydroxyindole + L-dopaquinone → L-dopa + L-dopachrome  (cytosol)

128. (reversible)
   L-dopa + L-dopachrome → 2-carboxy-2,3-dihydro-5,6-dihydroxyindole + L-dopaquinone  (cytosol)

129. (arm)
   L-dopa + SAM → pmet_HMR_6730  (cytosol)
   Genes: COMT or LRRC51 or TOMT

130. (No1)
   0.00028058 prot_P21964 [extracellular] + pmet_HMR_6730 [cytosol] → 3-O-methyldopa [cytosol] + H+ [cytosol] + SAH [cytosol]
   Genes: COMT

131. (No2)
   0.00028058 prot_Q8WZ04 [extracellular] + pmet_HMR_6730 [cytosol] → 3-O-methyldopa [cytosol] + H+ [cytosol] + SAH [cytosol]
   Genes: LRRC51

132. (No2)
   2.8935e-08 prot_O43708 [extracellular] + pmet_HMR_6883 [cytosol] → GSH [cytosol] + L-dopaquinone [cytosol]
   Genes: GSTZ1

133. (No3)
   2.8935e-08 prot_P21266 [extracellular] + pmet_HMR_6883 [cytosol] → GSH [cytosol] + L-dopaquinone [cytosol]
   Genes: GSTM3

134. (No4)
   2.8935e-08 prot_O14880 [extracellular] + pmet_HMR_6883 [cytosol] → GSH [cytosol] + L-dopaquinone [cytosol]
   Genes: MGST3

135. (No5)
   2.8935e-08 prot_P78417 [extracellular] + pmet_HMR_6883 [cytosol] → GSH [cytosol] + L-dopaquinone [cytosol]
   Genes: GSTO1

136. (No6)
   2.8935e-08 prot_Q03013 [extracellular] + pmet_HMR_6883 [cytosol] → GSH [cytosol] + L-dopaquinone [cytosol]
   Genes: GSTM4

137. (No7)
   2.8935e-08 prot_Q9Y2Q3 [extracellular] + pmet_HMR_6883 [cytosol] → GSH [cytosol] + L-dopaquinone [cytosol]
   Genes: GSTK1

138. (reversible) (No2)
   2.0276e-07 prot_O43708 [extracellular] + pmet_HMR_6883_REV [cytosol] → 5-S-glutathionyl-L-dopa [cytosol]
   Genes: GSTZ1

139. (reversible) (No3)
   2.0276e-07 prot_P21266 [extracellular] + pmet_HMR_6883_REV [cytosol] → 5-S-glutathionyl-L-dopa [cytosol]
   Genes: GSTM3

140. (reversible) (No4)
   2.0276e-07 prot_O14880 [extracellular] + pmet_HMR_6883_REV [cytosol] → 5-S-glutathionyl-L-dopa [cytosol]
   Genes: MGST3

141. (reversible) (No5)
   2.0276e-07 prot_P78417 [extracellular] + pmet_HMR_6883_REV [cytosol] → 5-S-glutathionyl-L-dopa [cytosol]
   Genes: GSTO1

142. (reversible) (No6)
   2.0276e-07 prot_Q03013 [extracellular] + pmet_HMR_6883_REV [cytosol] → 5-S-glutathionyl-L-dopa [cytosol]
   Genes: GSTM4

143. (reversible) (No7)
   2.0276e-07 prot_Q9Y2Q3 [extracellular] + pmet_HMR_6883_REV [cytosol] → 5-S-glutathionyl-L-dopa [cytosol]
   Genes: GSTK1

144. (No2)
   2.8935e-08 prot_O43708 [extracellular] + pmet_HMR_6815 [cytosol] → dopaminochrome [cytosol] + GSH [cytosol]
   Genes: GSTZ1

145. (No3)
   2.8935e-08 prot_P21266 [extracellular] + pmet_HMR_6815 [cytosol] → dopaminochrome [cytosol] + GSH [cytosol]
   Genes: GSTM3

146. (No4)
   2.8935e-08 prot_O14880 [extracellular] + pmet_HMR_6815 [cytosol] → dopaminochrome [cytosol] + GSH [cytosol]
   Genes: MGST3

147. (No5)
   2.8935e-08 prot_P78417 [extracellular] + pmet_HMR_6815 [cytosol] → dopaminochrome [cytosol] + GSH [cytosol]
   Genes: GSTO1

148. (No6)
   2.8935e-08 prot_Q03013 [extracellular] + pmet_HMR_6815 [cytosol] → dopaminochrome [cytosol] + GSH [cytosol]
   Genes: GSTM4

149. (No7)
   2.8935e-08 prot_Q9Y2Q3 [extracellular] + pmet_HMR_6815 [cytosol] → dopaminochrome [cytosol] + GSH [cytosol]
   Genes: GSTK1

150. (reversible) (No2)
   2.0276e-07 prot_O43708 [extracellular] + pmet_HMR_6815_REV [cytosol] → 5-S-glutathionyl-aminochrome reduced [cytosol]
   Genes: GSTZ1

151. (reversible) (No3)
   2.0276e-07 prot_P21266 [extracellular] + pmet_HMR_6815_REV [cytosol] → 5-S-glutathionyl-aminochrome reduced [cytosol]
   Genes: GSTM3

152. (reversible) (No4)
   2.0276e-07 prot_O14880 [extracellular] + pmet_HMR_6815_REV [cytosol] → 5-S-glutathionyl-aminochrome reduced [cytosol]
   Genes: MGST3

153. (reversible) (No5)
   2.0276e-07 prot_P78417 [extracellular] + pmet_HMR_6815_REV [cytosol] → 5-S-glutathionyl-aminochrome reduced [cytosol]
   Genes: GSTO1

154. (reversible) (No6)
   2.0276e-07 prot_Q03013 [extracellular] + pmet_HMR_6815_REV [cytosol] → 5-S-glutathionyl-aminochrome reduced [cytosol]
   Genes: GSTM4

155. (reversible) (No7)
   2.0276e-07 prot_Q9Y2Q3 [extracellular] + pmet_HMR_6815_REV [cytosol] → 5-S-glutathionyl-aminochrome reduced [cytosol]
   Genes: GSTK1

156. (No2)
   2.8935e-08 prot_O43708 [extracellular] + pmet_HMR_6811 [cytosol] → dopamine-O-quinone [cytosol] + GSH [cytosol]
   Genes: GSTZ1

157. (No3)
   pmet_HMR_6811 [cytosol] + 2.8935e-08 prot_P21266 [extracellular] → dopamine-O-quinone [cytosol] + GSH [cytosol]
   Genes: GSTM3

158. (No4)
   pmet_HMR_6811 [cytosol] + 2.8935e-08 prot_O14880 [extracellular] → dopamine-O-quinone [cytosol] + GSH [cytosol]
   Genes: MGST3

159. (No5)
   pmet_HMR_6811 [cytosol] + 2.8935e-08 prot_P78417 [extracellular] → dopamine-O-quinone [cytosol] + GSH [cytosol]
   Genes: GSTO1

160. (No6)
   pmet_HMR_6811 [cytosol] + 2.8935e-08 prot_Q03013 [extracellular] → dopamine-O-quinone [cytosol] + GSH [cytosol]
   Genes: GSTM4

161. (No7)
   pmet_HMR_6811 [cytosol] + 2.8935e-08 prot_Q9Y2Q3 [extracellular] → dopamine-O-quinone [cytosol] + GSH [cytosol]
   Genes: GSTK1

162. (reversible) (No2)
   2.0276e-07 prot_O43708 [extracellular] + pmet_HMR_6811_REV [cytosol] → 5-S-glutathionyl-dopamine [cytosol]
   Genes: GSTZ1

163. (reversible) (No3)
   2.0276e-07 prot_P21266 [extracellular] + pmet_HMR_6811_REV [cytosol] → 5-S-glutathionyl-dopamine [cytosol]
   Genes: GSTM3

164. (reversible) (No4)
   2.0276e-07 prot_O14880 [extracellular] + pmet_HMR_6811_REV [cytosol] → 5-S-glutathionyl-dopamine [cytosol]
   Genes: MGST3

165. (reversible) (No5)
   2.0276e-07 prot_P78417 [extracellular] + pmet_HMR_6811_REV [cytosol] → 5-S-glutathionyl-dopamine [cytosol]
   Genes: GSTO1

166. (reversible) (No6)
   2.0276e-07 prot_Q03013 [extracellular] + pmet_HMR_6811_REV [cytosol] → 5-S-glutathionyl-dopamine [cytosol]
   Genes: GSTM4

167. (reversible) (No7)
   2.0276e-07 prot_Q9Y2Q3 [extracellular] + pmet_HMR_6811_REV [cytosol] → 5-S-glutathionyl-dopamine [cytosol]
   Genes: GSTK1

168. (No2)
   4.5314e-05 prot_Q92626 [extracellular] + pmet_HMR_6808 [cytosol] → dopamine-O-quinone [cytosol] + 2 H2O [cytosol]
   Genes: PXDN

169. (arm)
   3,4-dihydroxymandelaldehyde + H2O + NAD+ → pmet_HMR_6753  (cytosol)
   Genes: ALDH3B1 or ALDH1A3

170. (No1)
   6.132e-06 prot_P43353 [extracellular] + pmet_HMR_6753 [cytosol] → 3,4-dihydroxymandelate [cytosol] + 2 H+ [cytosol] + NADH [cytosol]
   Genes: ALDH3B1

171. (No2)
   6.132e-06 prot_P47895 [extracellular] + pmet_HMR_6753 [cytosol] → 3,4-dihydroxymandelate [cytosol] + 2 H+ [cytosol] + NADH [cytosol]
   Genes: ALDH1A3

172. (arm)
   3,4-dihydroxymandelaldehyde + H2O + NADP+ → pmet_HMR_6754  (cytosol)
   Genes: ALDH3B1 or ALDH1A3

173. (No1)
   7.1592e-06 prot_P43353 [extracellular] + pmet_HMR_6754 [cytosol] → 3,4-dihydroxymandelate [cytosol] + 2 H+ [cytosol] + NADPH [cytosol]
   Genes: ALDH3B1

174. (No2)
   7.1592e-06 prot_P47895 [extracellular] + pmet_HMR_6754 [cytosol] → 3,4-dihydroxymandelate [cytosol] + 2 H+ [cytosol] + NADPH [cytosol]
   Genes: ALDH1A3

175. (arm)
   3,4-dihydroxymandelaldehyde + H+ + NADH → pmet_HMR_6756  (cytosol)
   Genes: ADHFE1 or ADH6 or ADH5

176. (No1)
   0.0064977 prot_Q8IWW8 [extracellular] + pmet_HMR_6756 [cytosol] → 3,4-dihydroxyphenylethyleneglycol [cytosol] + NAD+ [cytosol]
   Genes: ADHFE1

177. (reversible) (arm)
   3,4-dihydroxyphenylethyleneglycol + NAD+ → pmet_HMR_6756_REV  (cytosol)
   Genes: ADHFE1 or ADH6 or ADH5

178. (reversible) (No1)
   0.0064977 prot_Q8IWW8 [extracellular] + pmet_HMR_6756_REV [cytosol] → 3,4-dihydroxymandelaldehyde [cytosol] + H+ [cytosol] + NADH [cytosol]
   Genes: ADHFE1

179. (reversible) (No2)
   0.00038742 prot_P28332 [extracellular] + pmet_HMR_6756_REV [cytosol] → 3,4-dihydroxymandelaldehyde [cytosol] + H+ [cytosol] + NADH [cytosol]
   Genes: ADH6

180. (reversible) (No3)
   1.5288e-07 prot_P11766 [extracellular] + pmet_HMR_6756_REV [cytosol] → 3,4-dihydroxymandelaldehyde [cytosol] + H+ [cytosol] + NADH [cytosol]
   Genes: ADH5

181. (No2)
   3.1281e-05 prot_P28332 [extracellular] + pmet_HMR_6756 [cytosol] → 3,4-dihydroxyphenylethyleneglycol [cytosol] + NAD+ [cytosol]
   Genes: ADH6

182. (No3)
   5.4466e-07 prot_P11766 [extracellular] + pmet_HMR_6756 [cytosol] → 3,4-dihydroxyphenylethyleneglycol [cytosol] + NAD+ [cytosol]
   Genes: ADH5

183. (arm)
   3,3-diiodo-L-thyronine + PAPS → pmet_HMR_6829  (cytosol)
   Genes: NDST1 or UST or CHST10 or HS6ST1 or CHST7 or HS2ST1 or NDST2 or CHST2

184. (No1)
   pmet_HMR_6829 [cytosol] + 8.8113e-05 prot_P52848 [extracellular] → 3,3-diiodo-L-thyronine-4-O-sulfate [cytosol] + H+ [cytosol] + PAP [cytosol]
   Genes: NDST1

185. (No1)
   3,3-diiodo-L-thyronine-4-O-sulfate [cytosol] + H2O [cytosol] + 4.2867e-05 prot_P08842 [extracellular] → 3,3-diiodo-L-thyronine [cytosol] + H+ [cytosol] + sulfate [cytosol]
   Genes: STS

186. (No2)
   pmet_HMR_6829 [cytosol] + 0.00053419 prot_Q9Y2C2 [extracellular] → 3,3-diiodo-L-thyronine-4-O-sulfate [cytosol] + H+ [cytosol] + PAP [cytosol]
   Genes: UST

187. (No3)
   pmet_HMR_6829 [cytosol] + 0.00053419 prot_O43529 [extracellular] → 3,3-diiodo-L-thyronine-4-O-sulfate [cytosol] + H+ [cytosol] + PAP [cytosol]
   Genes: CHST10

188. (No4)
   pmet_HMR_6829 [cytosol] + 0.00053419 prot_O60243 [extracellular] → 3,3-diiodo-L-thyronine-4-O-sulfate [cytosol] + H+ [cytosol] + PAP [cytosol]
   Genes: HS6ST1

189. (No5)
   pmet_HMR_6829 [cytosol] + 1.0769 prot_Q9NS84 [extracellular] → 3,3-diiodo-L-thyronine-4-O-sulfate [cytosol] + H+ [cytosol] + PAP [cytosol]
   Genes: CHST7

190. (No6)
   pmet_HMR_6829 [cytosol] + 0.00053419 prot_Q7LGA3 [extracellular] → 3,3-diiodo-L-thyronine-4-O-sulfate [cytosol] + H+ [cytosol] + PAP [cytosol]
   Genes: HS2ST1

191. (No7)
   pmet_HMR_6829 [cytosol] + 8.8113e-05 prot_P52849 [extracellular] → 3,3-diiodo-L-thyronine-4-O-sulfate [cytosol] + H+ [cytosol] + PAP [cytosol]
   Genes: NDST2

192. (No8)
   pmet_HMR_6829 [cytosol] + 0.00053419 prot_Q9Y4C5 [extracellular] → 3,3-diiodo-L-thyronine-4-O-sulfate [cytosol] + H+ [cytosol] + PAP [cytosol]
   Genes: CHST2